Transport, Outer Membrane in an organism or community that the file does not name
Subsystem of SRR9220351.asm1 (Gibbons-Lab/2021_microbiome_course_data), a genome-scale metabolic model of an organism or community that the file does not name. It holds 23 reactions.
The model file names no subsystems; reactions are grouped by the subsystem or pathway that their identifiers have in BiGG, VMH, KEGG or MetaCyc, so a group may be only a fragment of its pathway.

- 1,4-alpha-D-glucan [extracellular space] => 1,4-alpha-D-glucan [periplasm]. 1,4-alpha-D-glucan transport via diffusion (extracellular to periplasm) irreversible (EC 2.4.1.161), no gene assigned.
- 2,5-diketo-D-gluconate [extracellular space] <=> 2,5-diketo-D-gluconate [periplasm]. 2 5 diketo D gluconate transport via diffusion  extracellular to periplasm, no gene assigned.
- 2-Dehydro-D-gluconate [extracellular space] <=> 2-Dehydro-D-gluconate [periplasm]. Ketogluconate transport via diffusion  extracellular to periplasm, no gene assigned.
- 3-Methylbutanoic acid [extracellular space] <=> 3-Methylbutanoic acid [periplasm]. 3-methylbutanoic acid transport via diffusion (extracellular to periplasm), no gene assigned.
- 3,4-Dihydroxybenzoate [extracellular space] <=> 3,4-Dihydroxybenzoate [periplasm]. Protocatechuate outher membrane transport, no gene assigned.
- 4-aminobenzoyl-glutamate [extracellular space] <=> 4-aminobenzoyl-glutamate [periplasm]. P-aminobenzoyl glutamate transport via diffusion (extracellular to periplasm), no gene assigned.
- 4-Hydroxybenzoate [extracellular space] <=> 4-Hydroxybenzoate [periplasm]. 4-Hydroxybenzoate transport (extracellular), no gene assigned.
- 4 Oxopentanoate [extracellular space] <=> 4 Oxopentanoate [periplasm]. 4 Oxopentanoate transport via diffusion, no gene assigned.
- 5-Aminopentanoate [extracellular space] <=> 5-Aminopentanoate [periplasm]. D amino valeric acid transport via diffusion  extracellular to periplasm, no gene assigned.
- Adenosine [extracellular space] <=> Adenosine [periplasm]. Adenosine transport via diffusion (extracellular to periplasm), no gene assigned.
- Cellulose (n=4 repeating units) [periplasm] => Cellulose (n=4 repeating units) [extracellular space]. Cellulose export system, no gene assigned.
- Deoxyadenosine [extracellular space] <=> Deoxyadenosine [periplasm]. Deoxyadenosine transport via diffusion (extracellular to periplasm), no gene assigned.
- Deoxycytidine [extracellular space] <=> Deoxycytidine [periplasm]. Deoxycytidine transport via diffusion (extracellular to periplasm), no gene assigned.
- Deoxyuridine [extracellular space] <=> Deoxyuridine [periplasm]. Deoxyuridine transport via diffusion (extracellular to periplasm), no gene assigned.
- Fe(III)dicitrate [extracellular space] + H+ [periplasm] => Fe(III)dicitrate [periplasm] + H+ [cytosol]. Ferric-dicitrate transport via ton system (extracellular), no gene assigned.
- Fe-enterobactin [extracellular space] + H+ [periplasm] => Fe-enterobactin [periplasm] + H+ [cytosol]. Fe-enterobactin transport via ton system (extracellular), no gene assigned.
- Bicarbonate [extracellular space] <=> Bicarbonate [periplasm]. Bicarbonate transport via diffusion (extracellular to periplasm), no gene assigned.
- Indole 3 acetate [periplasm] <=> Indole 3 acetate [extracellular space]. Indole 3 acetate transport  exterior, no gene assigned.
- Inosine [extracellular space] <=> Inosine [periplasm]. Inosine transport via diffusion (extracellular to periplasm), no gene assigned.
- Maltose [extracellular space] => Maltose [periplasm]. MaltoseMaltotriose transport via diffusion (extracellular to periplasm) irreversible, no gene assigned.
- H+ [periplasm] + Salmochelin-S4-Fe-III [extracellular space] => H+ [cytosol] + Salmochelin-S4-Fe-III [periplasm]. Salmochelin S4 Fe III transport via ton system extracellular, no gene assigned.
- 2 4 6 Trinitrotoluene [extracellular space] => 2 4 6 Trinitrotoluene [periplasm]. Trinitrotoluene transport via diffusion  extracellular to periplasm  irreversible, no gene assigned.
- Uridine [extracellular space] <=> Uridine [periplasm]. Uridine transport via diffusion (extracellular to periplasm), no gene assigned.